Lipopolysaccharide biosynthesis in Streptococcus mutans A9
Subsystem of AGORA2 Streptococcus mutans A9, a genome-scale metabolic model of Streptococcus mutans A9, version 2.01. It holds 3 reactions and 5 genes.

reaction | equation | compartment | EC | gene rule | PMID
GLCTR4r: Glucosyltransferase IV, reversible | hydrogenphosphate + Sucrose <=> D-Fructose + D-Glucose 1-phosphate | cytosol | 2.4.1.- | SMU54_RS08575 or WP_002280474.1 | -
KDOCT2: 3-deoxy-manno-octulosonate cytidylyltransferase | CTP + 3-Deoxy-D-manno-2-octulosonate => CMP-3-deoxy-D-manno-octulosonate + Diphosphate | cytosol | 2.7.7.38 | SMU54_RS01155 or I6L88_RS00795 [WP_002263519.1] | -
TDPDRRr: dTDP-4-dehydrorhamnose reductase, reversible | dTDP-4-dehydro-6-deoxy-L-mannose(2-) + proton + Nicotinamide adenine dinucleotide phosphate - reduced <=> dTDP-L-rhamnose + Nicotinamide adenine dinucleotide phosphate | cytosol | 1.1.1.133 | SMU54_RS08945 or SMU54_RS08945 | -